KBase model GCF_001548055.1: beta-Alanine metabolism
Organism: Sulfurospirillum cavolei
3 reactions and 4 genes.
The model file names no subsystems; reactions are grouped by the subsystem or pathway that their identifiers have in BiGG, VMH, KEGG or MetaCyc, so a group may be only a fragment of its pathway.

1. L-aspartate 1-carboxy-lyase (beta-alanine-forming), EC 4.1.1.11, 4.1.1.15
   L-Aspartate + H+ => CO2 + beta-Alanine  (cytosol)
   Genes: UCH003_RS02345

2. 3-aminopropanal:NAD+ oxidoreductase, EC 1.2.1.-, 1.2.1.19, 1.2.1.3
   NADH + 2 H+ + beta-Alanine <=> H2O + NAD + 3-Aminopropanal  (cytosol)
   Genes: UCH003_RS00920 and UCH003_RS12945

3. (R)-Pantoate:beta-alanine ligase (AMP-forming), EC 6.3.2.1
   ATP + beta-Alanine + Pantoate => PPi + AMP + 2 H+ + PAN  (cytosol)
   Genes: UCH003_RS11175